SRR9275472.asm1 (Gibbons-Lab/2021_microbiome_course_data): Glycine and Serine Metabolism
Organism: an organism or community that the file does not name
10 reactions and 13 genes.
The model file names no subsystems; reactions are grouped by the subsystem or pathway that their identifiers have in BiGG, VMH, KEGG or MetaCyc, so a group may be only a fragment of its pathway.

reaction | equation | compartment | EC | gene rule | PMID
(S)-alpha-hydroxyglutarate dehydrogenase | (S)-2-Hydroxyglutarate + NAD+ <=> 2-Oxoglutarate + H+ + NADH | cytosol | 1.1.1.272, 1.1.1.399 | k141_20_18 | -
Glycerate kinase | ATP + (R)-Glycerate => D-Glycerate 2-phosphate + ADP + H+ | cytosol | 2.7.1.165, 2.7.1.31 | k141_61_46 | -
Homoserine dehydrogenase  NADH   irreversible | L-Aspartate 4-semialdehyde + H+ + NADH => L-Homoserine + NAD+ | cytosol | 1.1.1.3 | k141_5_29 | -
Phosphoglycerate dehydrogenase | 3-Phospho-D-glycerate + NAD+ => 3-Phosphohydroxypyruvate + H+ + NADH | cytosol | 1.1.1.95 | k141_20_18 or k141_62_99 or k141_75_59 or (k141_20_18 and k141_75_59) | -
Phosphoserine transaminase | 3-Phosphohydroxypyruvate + L-Glutamate => 2-Oxoglutarate + O-Phospho-L-serine | cytosol | 2.6.1.52 | k141_37_113 | -
Phosphoserine phosphatase (L-serine) | H2O + O-Phospho-L-serine => Phosphate + L-Serine | cytosol | 3.1.3.3 | k141_28_28 or k141_62_41 or (k141_49_73 and k141_62_41) | -
Glycine hydroxymethyltransferase, reversible | L-Serine + 5,6,7,8-Tetrahydrofolate <=> Glycine + H2O + 5,10-Methylenetetrahydrofolate | cytosol | 2.1.2.1 | k141_69_139 | -
L-serine deaminase | L-Serine => Ammonium + Pyruvate | cytosol | 4.3.1.15, 4.3.1.17, 4.3.1.19 | k141_69_156 or k141_8_33 | -
D-serine deaminase | D-Serine => Ammonium + Pyruvate | cytosol | 4.3.1.18 | k141_69_156 | -
L-threonine dehydrogenase | NAD+ + L-Threonine => L-2-Amino-3-oxobutanoate + H+ + NADH | cytosol | 1.1.1.103 | k141_37_98 | -